Metabolic pathways - Streptomyces nodosus (part 4 of 9)
KEGG pathway snq01100
Organism: Streptomyces nodosus (Prokaryotes > Bacteria > Actinomycetota > Streptomyces)
Derived from the reference map by orthology, which does not show that the pathway is active here.
Only part of this genome's gene assignments is listed here.

Leucine degradation, leucine => acetoacetate + acetyl-CoA (module M00036, partly present)
Step 7: 3-Methylglutaconyl-CoA <=> (S)-3-Hydroxy-3-methylglutaryl-CoA. Reaction R02085.
Step 8: (S)-3-Hydroxy-3-methylglutaryl-CoA <=> Acetoacetate. (S)-3-Hydroxy-3-methylglutaryl-CoA <=> Acetyl-CoA + Acetoacetate (R01360, EC 4.1.3.4). Catalysed by hydroxymethylglutaryl-CoA lyase: CP978_12880.

Methionine biosynthesis, aspartate => homoserine => methionine (module M00017, partly present)
Step 1: L-Aspartate <=> 4-Phospho-L-aspartate. Reaction R00480 (CP978_18425), as in step 1 of module M00016.
Step 2: 4-Phospho-L-aspartate <=> L-Aspartate 4-semialdehyde. Reaction R02291 (CP978_12360, CP978_18430), as in step 2 of module M00016.
Step 3: L-Aspartate 4-semialdehyde <=> L-Homoserine. Reaction R01773 (CP978_23000), as in step 3 of module M00018. Alternatively: Reaction R01775 (CP978_23000), as in step 3 of module M00018.
Step 4: L-Homoserine <=> O-Succinyl-L-homoserine. Reaction R01777.
Step 5: O-Succinyl-L-homoserine <=> L-Cystathionine. O-Succinyl-L-homoserine + L-Cysteine <=> L-Cystathionine + Succinate (R03260, EC 2.5.1.48). Catalysed by cystathionine gamma-synthase: CP978_21325.
Step 6: From the product of step 3: L-Homoserine <=> O-Phospho-L-homoserine. Reaction R01771 (CP978_23010), as in step 4 of module M00018.
Step 7: O-Phospho-L-homoserine <=> L-Cystathionine. Reaction R13363.
Step 8: L-Cystathionine <=> L-Homocysteine. Reaction R01286.
Step 9: L-Homocysteine <=> L-Methionine. 5-Methyltetrahydrofolate + L-Homocysteine <=> Tetrahydrofolate + L-Methionine (R00946, EC 2.1.1.13). Catalysed by 5-methyltetrahydrofolate--homocysteine methyltransferase: metH (CP978_07870). Alternatively: 5-Methyltetrahydropteroyltri-L-glutamate + L-Homocysteine <=> Tetrahydropteroyltri-L-glutamate + L-Methionine (R04405, EC 2.1.1.14). Catalysed by 5-methyltetrahydropteroyltriglutamate--homocysteine methyltransferase: CP978_30475.

Riboflavin biosynthesis, plants and bacteria, GTP => riboflavin/FMN/FAD (module M00125, partly present)
Step 1: GTP <=> 2,5-Diamino-6-(5-phospho-D-ribosylamino)pyrimidin-4(3H)-one. GTP + 4 H2O <=> Formate + 2,5-Diamino-6-(5-phospho-D-ribosylamino)pyrimidin-4(3H)-one + 2 Orthophosphate (R00425, EC 3.5.4.25). Catalysed by GTP cyclohydrolase II: ribA (CP978_28485); 3,4-dihydroxy 2-butanone 4-phosphate synthase / GTP cyclohydrolase II: ribA (CP978_28485), ribA (CP978_06780).
Step 2: 2,5-Diamino-6-(5-phospho-D-ribosylamino)pyrimidin-4(3H)-one <=> 5-Amino-6-(5'-phosphoribosylamino)uracil. Reaction R03459.
Step 3: 5-Amino-6-(5'-phosphoribosylamino)uracil <=> 5-Amino-6-(5'-phospho-D-ribitylamino)uracil. Reaction R03458.
Step 4: 5-Amino-6-(5'-phospho-D-ribitylamino)uracil <=> 5-Amino-6-(1-D-ribitylamino)uracil. 5-Amino-6-(5'-phospho-D-ribitylamino)uracil + H2O <=> 5-Amino-6-(1-D-ribitylamino)uracil + Orthophosphate (R07280, EC 3.1.3.104). Catalysed by FMN hydrolase / 5-amino-6-(5-phospho-D-ribitylamino)uracil phosphatase: CP978_13010.
Step 5: New starting compound: D-Ribulose 5-phosphate <=> L-3,4-Dihydroxybutan-2-one 4-phosphate. D-Ribulose 5-phosphate <=> L-3,4-Dihydroxybutan-2-one 4-phosphate + Formate (R07281, EC 4.1.99.12). Catalysed by 3,4-dihydroxy 2-butanone 4-phosphate synthase / GTP cyclohydrolase II: ribA.
Step 6: 5-Amino-6-(1-D-ribitylamino)uracil + L-3,4-Dihydroxybutan-2-one 4-phosphate <=> 6,7-Dimethyl-8-(D-ribityl)lumazine. 5-Amino-6-(1-D-ribitylamino)uracil + L-3,4-Dihydroxybutan-2-one 4-phosphate <=> 6,7-Dimethyl-8-(D-ribityl)lumazine + 2 H2O + Orthophosphate (R04457, EC 2.5.1.78). Catalysed by 6,7-dimethyl-8-ribityllumazine synthase: CP978_06775.
Step 7: 6,7-Dimethyl-8-(D-ribityl)lumazine <=> Riboflavin. 2 6,7-Dimethyl-8-(D-ribityl)lumazine <=> Riboflavin + 5-Amino-6-(1-D-ribitylamino)uracil (R00066, EC 2.5.1.9). Catalysed by riboflavin synthase: CP978_06790.
Step 8: Riboflavin <=> FMN. ATP + Riboflavin <=> ADP + FMN (R00549, EC 2.7.1.26). Catalysed by riboflavin kinase / FMN adenylyltransferase: CP978_24585.
Step 9: FMN <=> FAD. ATP + FMN <=> Diphosphate + FAD (R00161, EC 2.7.7.2). Catalysed by riboflavin kinase / FMN adenylyltransferase: CP978_24585.

Validamycin A biosynthesis, sedoheptulopyranose-7P => validamycin A (module M00815, partly present)
Step 1: alpha-D-Sedoheptulopyranose 7-phosphate <=> 2-epi-5-epi-Valiolone. alpha-D-Sedoheptulopyranose 7-phosphate <=> 2-epi-5-epi-Valiolone + Orthophosphate (R10937, EC 4.2.3.152). Catalysed by 2-epi-5-epi-valiolone synthase: CP978_00070.
Step 2: 2-epi-5-epi-Valiolone <=> 5-epi-Valiolone. Reaction R11079.
Step 3: 5-epi-Valiolone <=> Valienone. 5-epi-Valiolone <=> Valienone + H2O (R11233, EC 4.2.1.-). Catalysed by 5-epi-valiolone dehydratase: CP978_00065.
Step 4: Valienone <=> Valienone 7-phosphate. Valienone + ATP <=> Valienone 7-phosphate + ADP (R11234, EC 2.7.1.214). Catalysed by C7-cyclitol 7-kinase: CP978_00080.
Step 5: Valienone 7-phosphate <=> Validone 7-phosphate (R11236). Catalysed by cyclitol reductase: CP978_00050.
Step 6: Validone 7-phosphate <=> Validamine 7-phosphate (R11238). Catalysed by validone 7-phosphate aminotransferase: CP978_00055.
Step 7: New starting compound: Validoxylamine A 7'-phosphate <=> Validoxylamine A. Validoxylamine A 7'-phosphate + H2O <=> Validoxylamine A + Orthophosphate (R11240, EC 3.1.3.101). Catalysed by validoxylamine A 7'-phosphate phosphatase: CP978_00045.
Step 8: Validoxylamine A <=> Validamycin A. Validoxylamine A + UDP-glucose <=> Validamycin A + UDP (R11241, EC 2.4.1.338). Catalysed by validoxylamine A glucosyltransferase: CP978_00035.

Phenylacetate degradation, phenylaxetate => acetyl-CoA/succinyl-CoA (module M00878, partly present)
Step 1: Phenylacetic acid <=> Phenylacetyl-CoA. ATP + Phenylacetic acid + CoA <=> AMP + Diphosphate + Phenylacetyl-CoA (R02539, EC 6.2.1.30). Catalysed by phenylacetate-CoA ligase: paaF (CP978_33065).
Step 2: Phenylacetyl-CoA <=> 2-(1,2-Epoxy-1,2-dihydrophenyl)acetyl-CoA. Phenylacetyl-CoA + Oxygen + NADPH + H+ <=> 2-(1,2-Epoxy-1,2-dihydrophenyl)acetyl-CoA + H2O + NADP+ (R09838, EC 1.14.13.149). Catalysed by ring-1,2-phenylacetyl-CoA epoxidase subunit PaaA: CP978_33030; ring-1,2-phenylacetyl-CoA epoxidase subunit PaaB: CP978_33025; ring-1,2-phenylacetyl-CoA epoxidase subunit PaaC: paaI (CP978_33020); ring-1,2-phenylacetyl-CoA epoxidase subunit PaaD: paaJ (CP978_33015); ring-1,2-phenylacetyl-CoA epoxidase subunit PaaE: paaK (CP978_33010).
Step 3: 2-(1,2-Epoxy-1,2-dihydrophenyl)acetyl-CoA <=> 2-Oxepin-2(3H)-ylideneacetyl-CoA (R09837, EC 5.3.3.18). Catalysed by 2-(1,2-epoxy-1,2-dihydrophenyl)acetyl-CoA isomerase: CP978_22060, CP978_33035.
Step 4: 2-Oxepin-2(3H)-ylideneacetyl-CoA <=> 3-Oxo-5,6-dehydrosuberyl-CoA semialdehyde. Reaction R09836.
Step 5: 3-Oxo-5,6-dehydrosuberyl-CoA semialdehyde <=> 3-Oxo-5,6-dehydrosuberyl-CoA. Reaction R09820.
Step 6: 3-Oxo-5,6-dehydrosuberyl-CoA <=> 5-Carboxy-2-pentenoyl-CoA. 3-Oxo-5,6-dehydrosuberyl-CoA + CoA <=> 5-Carboxy-2-pentenoyl-CoA + Acetyl-CoA (R09839, EC 2.3.1.223). Catalysed by 2-(1,2-epoxy-1,2-dihydrophenyl)acetyl-CoA isomerase: CP978_22060, CP978_33035.
Step 7: 5-Carboxy-2-pentenoyl-CoA <=> (3S)-3-Hydroxyadipyl-CoA. 5-Carboxy-2-pentenoyl-CoA + H2O <=> (3S)-3-Hydroxyadipyl-CoA (R06942, EC 4.2.1.17). Catalysed by enoyl-CoA hydratase: CP978_23420, CP978_31700; 3-hydroxyacyl-CoA dehydrogenase / enoyl-CoA hydratase / 3-hydroxybutyryl-CoA epimerase: CP978_28835.
Step 8: (3S)-3-Hydroxyadipyl-CoA <=> 3-Oxoadipyl-CoA. (3S)-3-Hydroxyadipyl-CoA + NAD+ <=> 3-Oxoadipyl-CoA + NADH + H+ (R06941, EC 1.1.1.157, 1.1.1.35). Catalysed by 3-hydroxybutyryl-CoA dehydrogenase: CP978_07490, CP978_17675, CP978_23135, CP978_27110, CP978_33040; 3-hydroxyacyl-CoA dehydrogenase / enoyl-CoA hydratase / 3-hydroxybutyryl-CoA epimerase: CP978_28835.
Step 9: 3-Oxoadipyl-CoA <=> Succinyl-CoA. Succinyl-CoA + Acetyl-CoA <=> CoA + 3-Oxoadipyl-CoA (R00829, EC 2.3.1.16). Catalysed by acetyl-CoA acyltransferase: CP978_06240, CP978_26050.

Thiamine biosynthesis, prokaryotes, AIR (+ DXP/glycine) => TMP/TPP (module M00895, partly present)
Step 1: Sulfur-carrier protein <=> Adenylyl-[sulfur-carrier protein]. Reaction R07459.
Step 2: Adenylyl-[sulfur-carrier protein] <=> Thiocarboxy-[sulfur-carrier protein]. [Enzyme]-S-sulfanylcysteine + Adenylyl-[sulfur-carrier protein] + Reduced acceptor <=> AMP + Thiocarboxy-[sulfur-carrier protein] + [Enzyme]-cysteine + Acceptor (R07461, EC 2.8.1.4). Catalysed by tRNA uracil 4-sulfurtransferase: thiI (CP978_31710).
Step 3: New starting compound: Glycine <=> Iminoglycine. Glycine + Oxygen <=> Iminoglycine + Hydrogen peroxide (R07463, EC 1.4.3.19). Catalysed by glycine oxidase: thiO (CP978_10180).
Step 4: 1-Deoxy-D-xylulose 5-phosphate + Iminoglycine + Thiocarboxy-[sulfur-carrier protein] <=> 2-[(2R,5Z)-2-Carboxy-4-methylthiazol-5(2H)-ylidene]ethyl phosphate. 1-Deoxy-D-xylulose 5-phosphate + Iminoglycine + Thiocarboxy-[sulfur-carrier protein] <=> 2-[(2R,5Z)-2-Carboxy-4-methylthiazol-5(2H)-ylidene]ethyl phosphate + Sulfur-carrier protein + 2 H2O (R10247, EC 2.8.1.10). Catalysed by thiazole synthase: CP978_10190.
Step 5: 2-[(2R,5Z)-2-Carboxy-4-methylthiazol-5(2H)-ylidene]ethyl phosphate <=> 2-(2-Carboxy-4-methylthiazol-5-yl)ethyl phosphate. Reaction R09977.
Step 6: New starting compound: Aminoimidazole ribotide <=> 4-Amino-2-methyl-5-(phosphooxymethyl)pyrimidine. Aminoimidazole ribotide + S-Adenosyl-L-methionine <=> 4-Amino-2-methyl-5-(phosphooxymethyl)pyrimidine + 5'-Deoxyadenosine + L-Methionine + Formate + CO (R03472, EC 4.1.99.17). Catalysed by phosphomethylpyrimidine synthase: thiC (CP978_17190).
Step 7: 4-Amino-2-methyl-5-(phosphooxymethyl)pyrimidine <=> 4-Amino-5-hydroxymethyl-2-methylpyrimidine diphosphate. ATP + 4-Amino-2-methyl-5-(phosphooxymethyl)pyrimidine <=> ADP + 4-Amino-5-hydroxymethyl-2-methylpyrimidine diphosphate (R04509, EC 2.7.4.7). Catalysed by hydroxymethylpyrimidine/phosphomethylpyrimidine kinase: thiD (CP978_30170).
Step 8: 4-Amino-5-hydroxymethyl-2-methylpyrimidine diphosphate + 2-(2-Carboxy-4-methylthiazol-5-yl)ethyl phosphate <=> Thiamin monophosphate. 4-Amino-5-hydroxymethyl-2-methylpyrimidine diphosphate + 2-(2-Carboxy-4-methylthiazol-5-yl)ethyl phosphate <=> Thiamin monophosphate + Diphosphate + CO2 (R10712, EC 2.5.1.3). Catalysed by thiamine-phosphate pyrophosphorylase: CP978_10165.
Step 9: Thiamin monophosphate <=> Thiamin diphosphate. ATP + Thiamin monophosphate <=> ADP + Thiamin diphosphate (R00617, EC 2.7.4.16). Catalysed by thiamine-monophosphate kinase: CP978_23975.

Shikimate pathway, phosphoenolpyruvate + erythrose-4P => chorismate (module M00022, partly present)
Step 1: Phosphoenolpyruvate + D-Erythrose 4-phosphate <=> 2-Dehydro-3-deoxy-D-arabino-heptonate 7-phosphate. Phosphoenolpyruvate + D-Erythrose 4-phosphate + H2O <=> 2-Dehydro-3-deoxy-D-arabino-heptonate 7-phosphate + Orthophosphate (R01826, EC 2.5.1.54). Catalysed by 3-deoxy-7-phosphoheptulonate synthase: CP978_10220.
Step 2: 2-Dehydro-3-deoxy-D-arabino-heptonate 7-phosphate <=> 3-Dehydroquinate. 2-Dehydro-3-deoxy-D-arabino-heptonate 7-phosphate <=> 3-Dehydroquinate + Orthophosphate (R03083, EC 4.2.3.4). Catalysed by 3-dehydroquinate synthase: CP978_07000.
Step 3: 3-Dehydroquinate <=> 3-Dehydroshikimate. 3-Dehydroquinate <=> 3-Dehydroshikimate + H2O (R03084, EC 4.2.1.10). Catalysed by 3-dehydroquinate dehydratase II: aroQ (CP978_09500).
Step 4: 3-Dehydroshikimate <=> Shikimate. Reaction R02413.
Step 5: Shikimate <=> Shikimate 3-phosphate. ATP + Shikimate <=> ADP + Shikimate 3-phosphate (R02412, EC 2.7.1.71). Catalysed by shikimate kinase: CP978_07005.
Step 6: Shikimate 3-phosphate <=> 5-O-(1-Carboxyvinyl)-3-phosphoshikimate. Phosphoenolpyruvate + Shikimate 3-phosphate <=> Orthophosphate + 5-O-(1-Carboxyvinyl)-3-phosphoshikimate (R03460, EC 2.5.1.19). Catalysed by 3-phosphoshikimate 1-carboxyvinyltransferase: aroA (CP978_22425).
Step 7: 5-O-(1-Carboxyvinyl)-3-phosphoshikimate <=> Chorismate. 5-O-(1-Carboxyvinyl)-3-phosphoshikimate <=> Chorismate + Orthophosphate (R01714, EC 4.2.3.5). Catalysed by chorismate synthase: aroC (CP978_07010).

Tryptophan biosynthesis, chorismate => tryptophan (module M00023, partly present)
Step 1: Chorismate <=> Anthranilate. Chorismate + Ammonia <=> Anthranilate + Pyruvate + H2O (R00985, EC 4.1.3.27). Catalysed by anthranilate synthase component I: CP978_09860. Alternatively: Chorismate + L-Glutamine <=> Anthranilate + Pyruvate + L-Glutamate (R00986, EC 4.1.3.27). Catalysed by anthranilate synthase component I: CP978_09860.
Step 2: Anthranilate <=> N-(5-Phospho-D-ribosyl)anthranilate. N-(5-Phospho-D-ribosyl)anthranilate + Diphosphate <=> Anthranilate + 5-Phospho-alpha-D-ribose 1-diphosphate (R01073, EC 2.4.2.18). Catalysed by anthranilate phosphoribosyltransferase: trpD (CP978_10350).
Step 3: N-(5-Phospho-D-ribosyl)anthranilate <=> 1-(2-Carboxyphenylamino)-1-deoxy-D-ribulose 5-phosphate (R03509, EC 5.3.1.24). Catalysed by phosphoribosylanthranilate isomerase: CP978_32980; phosphoribosyl isomerase A: priA.
Step 4: 1-(2-Carboxyphenylamino)-1-deoxy-D-ribulose 5-phosphate <=> Indoleglycerol phosphate. 1-(2-Carboxyphenylamino)-1-deoxy-D-ribulose 5-phosphate <=> Indoleglycerol phosphate + CO2 + H2O (R03508, EC 4.1.1.48). Catalysed by indole-3-glycerol phosphate synthase: trpC (CP978_09840).
Step 5: Indoleglycerol phosphate <=> L-Tryptophan. L-Serine + Indoleglycerol phosphate <=> L-Tryptophan + D-Glyceraldehyde 3-phosphate + H2O (R02722, EC 4.2.1.20). Catalysed by tryptophan synthase alpha chain: CP978_09825; tryptophan synthase beta chain: trpB (CP978_09830).

De novo pyrimidine biosynthesis, glutamine (+ PRPP) => UMP (module M00051, partly present)
Step 1: L-Glutamine <=> Carbamoyl phosphate. Reaction R00575 (CP978_06945, CP978_06950), as in step 2 of module M00978.
Step 2: Carbamoyl phosphate <=> N-Carbamoyl-L-aspartate. Carbamoyl phosphate + L-Aspartate <=> Orthophosphate + N-Carbamoyl-L-aspartate (R01397, EC 2.1.3.2). Catalysed by aspartate carbamoyltransferase catalytic subunit: CP978_06965.
Step 3: N-Carbamoyl-L-aspartate <=> (S)-Dihydroorotate. (S)-Dihydroorotate + H2O <=> N-Carbamoyl-L-aspartate (R01993, EC 3.5.2.3). Catalysed by dihydroorotase: CP978_06960.
Step 4: (S)-Dihydroorotate <=> Orotate. (S)-Dihydroorotate + Quinone <=> Orotate + Hydroquinone (R01868, EC 1.3.5.2). Catalysed by dihydroorotate dehydrogenase: CP978_06940.
Step 5: Orotate + 5-Phospho-alpha-D-ribose 1-diphosphate <=> Orotidine 5'-phosphate. Orotidine 5'-phosphate + Diphosphate <=> Orotate + 5-Phospho-alpha-D-ribose 1-diphosphate (R01870, EC 2.4.2.10). Catalysed by orotate phosphoribosyltransferase: CP978_18295.
Step 6: Orotidine 5'-phosphate <=> UMP. Orotidine 5'-phosphate <=> UMP + CO2 (R00965, EC 4.1.1.23). Catalysed by orotidine-5'-phosphate decarboxylase: pyrF (CP978_06935).

F420 biosynthesis, archaea (module M00378, partly present)
Step 1: 5-Amino-6-(1-D-ribitylamino)uracil <=> 5-Amino-5-(4-hydroxybenzyl)-6-(D-ribitylimino)-5,6-dihydrouracil. 5-Amino-6-(1-D-ribitylamino)uracil + L-Tyrosine + S-Adenosyl-L-methionine <=> 5-Amino-5-(4-hydroxybenzyl)-6-(D-ribitylimino)-5,6-dihydrouracil + Iminoglycine + L-Methionine + 5'-Deoxyadenosine (R12161, EC 2.5.1.147). Catalysed by FO synthase: CP978_15160.
Step 2: 5-Amino-5-(4-hydroxybenzyl)-6-(D-ribitylimino)-5,6-dihydrouracil <=> 7,8-Didemethyl-8-hydroxy-5-deazariboflavin. 5-Amino-5-(4-hydroxybenzyl)-6-(D-ribitylimino)-5,6-dihydrouracil + S-Adenosyl-L-methionine <=> 7,8-Didemethyl-8-hydroxy-5-deazariboflavin + Ammonia + L-Methionine + 5'-Deoxyadenosine (R12162, EC 4.3.1.32). Catalysed by FO synthase: CP978_15160.
Step 3: New starting compound: (2S)-2-Phospholactate <=> (2S)-Lactyl-2-diphospho-5'-guanosine. (2S)-2-Phospholactate + GTP <=> (2S)-Lactyl-2-diphospho-5'-guanosine + Diphosphate (R09397, EC 2.7.7.68). Catalysed by 2-phospho-L-lactate/phosphoenolpyruvate guanylyltransferase: cofC (CP978_23945).
Step 4: (2S)-Lactyl-2-diphospho-5'-guanosine + 7,8-Didemethyl-8-hydroxy-5-deazariboflavin <=> Coenzyme F420-0. 7,8-Didemethyl-8-hydroxy-5-deazariboflavin + (2S)-Lactyl-2-diphospho-5'-guanosine <=> Coenzyme F420-0 + GMP (R09398, EC 2.7.8.28). Catalysed by LPPG:FO 2-phospho-L-lactate transferase: CP978_14100.
Step 5: Coenzyme F420-0 <=> Coenzyme F420-1. Coenzyme F420-0 + GTP + L-Glutamate <=> Coenzyme F420-1 + GDP + Orthophosphate (R09399, EC 6.3.2.31). Catalysed by dehydro coenzyme F420 reductase / coenzyme F420-0:L-glutamate ligase / coenzyme F420-1:gamma-L-glutamate ligase: CP978_14105.
Step 6: Coenzyme F420-1 <=> Coenzyme F420. Coenzyme F420-1 + GTP + L-Glutamate <=> Coenzyme F420 + GDP + Orthophosphate (R09400, EC 6.3.2.34). Catalysed by dehydro coenzyme F420 reductase / coenzyme F420-0:L-glutamate ligase / coenzyme F420-1:gamma-L-glutamate ligase: CP978_14105.

Trans-cinnamate degradation, trans-cinnamate => acetyl-CoA (module M00545, partly present)
Step 1: trans-Cinnamate <=> cis-3-(3-Carboxyethenyl)-3,5-cyclohexadiene-1,2-diol. trans-Cinnamate + Oxygen + NADH + H+ <=> cis-3-(3-Carboxyethenyl)-3,5-cyclohexadiene-1,2-diol + NAD+ (R06783, EC 1.14.12.19). Catalysed by 3-phenylpropionate/trans-cinnamate dioxygenase ferredoxin reductase component: CP978_10175, CP978_11625; 3-phenylpropionate/trans-cinnamate dioxygenase ferredoxin component: CP978_09270.
Step 2: cis-3-(3-Carboxyethenyl)-3,5-cyclohexadiene-1,2-diol <=> trans-2,3-Dihydroxycinnamate. Reaction R06785.
Step 3: From the substrate of step 1: trans-Cinnamate <=> trans-3-Hydroxycinnamate. Reaction R06781.
Step 4: trans-3-Hydroxycinnamate <=> trans-2,3-Dihydroxycinnamate. trans-3-Hydroxycinnamate + Oxygen + NADH + H+ <=> trans-2,3-Dihydroxycinnamate + H2O + NAD+ (R06787, EC 1.14.13.127). Catalysed by 3-(3-hydroxy-phenyl)propionate hydroxylase: CP978_24900.
Step 5: trans-2,3-Dihydroxycinnamate <=> 2-Hydroxy-6-ketononatrienedioate. Reaction R06788.
Step 6: 2-Hydroxy-6-ketononatrienedioate <=> 2-Hydroxy-2,4-pentadienoate. 2-Hydroxy-6-ketononatrienedioate + H2O <=> 2-Hydroxy-2,4-pentadienoate + Fumarate (R06789, EC 3.7.1.14). Catalysed by 2-hydroxy-6-oxonona-2,4-dienedioate hydrolase: CP978_25550.
Step 7: 2-Hydroxy-2,4-pentadienoate <=> 4-Hydroxy-2-oxopentanoate. 2-Hydroxy-2,4-pentadienoate + H2O <=> 4-Hydroxy-2-oxopentanoate (R02601, EC 4.2.1.80). Catalysed by 2-keto-4-pentenoate hydratase: CP978_25545.
Step 8: 4-Hydroxy-2-oxopentanoate <=> Acetaldehyde. Acetaldehyde + Pyruvate <=> 4-Hydroxy-2-oxopentanoate (R00750, EC 4.1.3.39). Catalysed by 4-hydroxy 2-oxovalerate aldolase: dmpG (CP978_25535).
Step 9: Acetaldehyde <=> Acetyl-CoA. Acetaldehyde + CoA + NAD+ <=> Acetyl-CoA + NADH + H+ (R00228, EC 1.2.1.10). Catalysed by acetaldehyde dehydrogenase: CP978_25540.

Pimeloyl-ACP biosynthesis, BioC-BioH pathway, malonyl-ACP => pimeloyl-ACP (module M00572, partly present)
Step 1: Malonyl-[acyl-carrier protein] <=> Malonyl-[acp] methyl ester. Reaction R09543.
Step 2: Malonyl-[acp] methyl ester <=> 3-Ketoglutaryl-[acp] methyl ester. Malonyl-[acp] methyl ester + Malonyl-[acyl-carrier protein] <=> 3-Ketoglutaryl-[acp] methyl ester + CO2 + Acyl-carrier protein (R10115, EC 2.3.1.179). Catalysed by 3-oxoacyl-[acyl-carrier-protein] synthase II: fabF (CP978_11495), CP978_29135, CP978_29145.
Step 3: 3-Ketoglutaryl-[acp] methyl ester <=> 3-Hydroxyglutaryl-[acp] methyl ester. 3-Ketoglutaryl-[acp] methyl ester + NADPH + H+ <=> 3-Hydroxyglutaryl-[acp] methyl ester + NADP+ (R10116, EC 1.1.1.100). Catalysed by 3-oxoacyl-[acyl-carrier protein] reductase: CP978_01700, CP978_02515, CP978_06035, CP978_06305, fabG (CP978_08610), CP978_08740, fabG (CP978_29100), CP978_34365.
Step 4: 3-Hydroxyglutaryl-[acp] methyl ester <=> Enoylglutaryl-[acp] methyl ester. 3-Hydroxyglutaryl-[acp] methyl ester <=> Enoylglutaryl-[acp] methyl ester + H2O (R10117, EC 4.2.1.59). Catalysed by 3-hydroxyacyl-[acyl-carrier-protein] dehydratase: CP978_29105, CP978_29110.
Step 5: Enoylglutaryl-[acp] methyl ester <=> Glutaryl-[acp] methyl ester. Reaction R10118.
Step 6: Glutaryl-[acp] methyl ester <=> 3-Ketopimeloyl-[acp] methyl ester. Glutaryl-[acp] methyl ester + Malonyl-[acyl-carrier protein] <=> 3-Ketopimeloyl-[acp] methyl ester + CO2 + Acyl-carrier protein (R10119, EC 2.3.1.179). Catalysed by 3-oxoacyl-[acyl-carrier-protein] synthase II: fabF, CP978_29135, CP978_29145.
Step 7: 3-Ketopimeloyl-[acp] methyl ester <=> 3-Hydroxypimeloyl-[acp] methyl ester. 3-Ketopimeloyl-[acp] methyl ester + NADPH + H+ <=> 3-Hydroxypimeloyl-[acp] methyl ester + NADP+ (R10120, EC 1.1.1.100). Catalysed by 3-oxoacyl-[acyl-carrier protein] reductase: CP978_01700, CP978_02515, CP978_06035, CP978_06305, fabG, CP978_08740, CP978_34365.
Step 8: 3-Hydroxypimeloyl-[acp] methyl ester <=> Enoylpimeloyl-[acp] methyl ester. 3-Hydroxypimeloyl-[acp] methyl ester <=> Enoylpimeloyl-[acp] methyl ester + H2O (R10121, EC 4.2.1.59). Catalysed by 3-hydroxyacyl-[acyl-carrier-protein] dehydratase: CP978_29105, CP978_29110.
Step 9: Enoylpimeloyl-[acp] methyl ester <=> Pimeloyl-[acyl-carrier protein] methyl ester. Reaction R10122.
Step 10: Pimeloyl-[acyl-carrier protein] methyl ester <=> Pimeloyl-[acyl-carrier protein]. Reaction R09725.

Methylcitrate cycle (module M00982, partly present)
Step 1: Oxaloacetate + Propanoyl-CoA <=> 2-Methylcitrate. Reaction R00931.
Step 2: 2-Methylcitrate <=> 2-Methyl-trans-aconitate. Reaction R11263.
Step 3: 2-Methyl-trans-aconitate <=> (Z)-But-2-ene-1,2,3-tricarboxylate. Reaction R11264.
  Alternative to steps 2-3: 2-Methylcitrate <=> (Z)-But-2-ene-1,2,3-tricarboxylate. 2-Methylcitrate <=> (Z)-But-2-ene-1,2,3-tricarboxylate + H2O (R04424, EC 4.2.1.79). Catalysed by 2-methylcitrate dehydratase: CP978_30465.
Step 4: (Z)-But-2-ene-1,2,3-tricarboxylate <=> (2S,3R)-3-Hydroxybutane-1,2,3-tricarboxylate. (2S,3R)-3-Hydroxybutane-1,2,3-tricarboxylate <=> (Z)-But-2-ene-1,2,3-tricarboxylate + H2O (R04425, EC 4.2.1.99). Catalysed by aconitate hydratase A / 2-methylisocitrate dehydratase: acnA.
Step 5: (2S,3R)-3-Hydroxybutane-1,2,3-tricarboxylate <=> Succinate. (2S,3R)-3-Hydroxybutane-1,2,3-tricarboxylate <=> Pyruvate + Succinate (R00409, EC 4.1.3.30). Catalysed by isocitrate/methylisocitrate lyase: aceA.
Step 6: Succinate <=> Fumarate. Reaction R02164 (CP978_05265, CP978_20775, CP978_05260, CP978_20770, CP978_05270, sdhC, CP978_20780), as in step 8 of module M00009.
Step 7: Fumarate <=> (S)-Malate. Reaction R01082 (CP978_21670, CP978_21665, fumC), as in step 9 of module M00009.
Step 8: (S)-Malate <=> Oxaloacetate. Reaction R00342 (CP978_20645), as in step 10 of module M00009.

NAD biosynthesis, tryptophan => quinolinate => NAD (module M00912, partly present)
Step 1: L-Tryptophan <=> L-Formylkynurenine. L-Tryptophan + Oxygen <=> L-Formylkynurenine (R00678, EC 1.13.11.11). Catalysed by tryptophan 2,3-dioxygenase: CP978_18315.
Step 2: L-Formylkynurenine <=> L-Kynurenine. Reaction R01959.
Step 3: L-Kynurenine <=> 3-Hydroxy-L-kynurenine. Reaction R01960.
Step 4: 3-Hydroxy-L-kynurenine <=> 3-Hydroxyanthranilate. 3-Hydroxy-L-kynurenine + H2O <=> 3-Hydroxyanthranilate + L-Alanine (R02668, EC 3.7.1.3). Catalysed by kynureninase: kynU (CP978_18320).
Step 5: 3-Hydroxyanthranilate <=> 2-Amino-3-carboxymuconate semialdehyde. Reaction R02665.
Step 6: 2-Amino-3-carboxymuconate semialdehyde <=> Quinolinate. Quinolinate + H2O <=> 2-Amino-3-carboxymuconate semialdehyde (R04293). Non-enzymatic.
Step 7: Quinolinate <=> Nicotinate D-ribonucleotide. Reaction R03348 (CP978_18995), as in step 3 of module M00115.
Step 8: Nicotinate D-ribonucleotide <=> Deamino-NAD+. Reaction R03005 (CP978_12065), as in step 4 of module M00115.
Step 9: Deamino-NAD+ <=> NAD+. Reaction R00257 (CP978_10750), as in step 5 of module M00115.

Pyrimidine degradation, uracil => beta-alanine, thymine => 3-aminoisobutanoate (module M00046, partly present)
Step 1: Uracil <=> 5,6-Dihydrouracil. Reaction R00978 or R00977.
Step 2: 5,6-Dihydrouracil <=> 3-Ureidopropionate. 5,6-Dihydrouracil + H2O <=> 3-Ureidopropionate (R02269, EC 3.5.2.2). Catalysed by dihydropyrimidinase: hydA (CP978_26940).
Step 3: 3-Ureidopropionate <=> beta-Alanine. 3-Ureidopropionate + H2O <=> beta-Alanine + CO2 + Ammonia (R00905, EC 3.5.1.6). Catalysed by beta-ureidopropionase: CP978_26930; beta-ureidopropionase / N-carbamoyl-L-amino-acid hydrolase: CP978_14255.
Step 4: New starting compound: Thymine <=> (R)-5,6-Dihydrothymine. Reaction R01415 or R11026.
Step 5: (R)-5,6-Dihydrothymine <=> (R)-3-Ureidoisobutyrate. (R)-5,6-Dihydrothymine + H2O <=> (R)-3-Ureidoisobutyrate (R03055, EC 3.5.2.2). Catalysed by dihydropyrimidinase: hydA.
Step 6: (R)-3-Ureidoisobutyrate <=> (R)-3-Amino-2-methylpropanoate. (R)-3-Ureidoisobutyrate + H2O <=> (R)-3-Amino-2-methylpropanoate + CO2 + Ammonia (R04666, EC 3.5.1.6). Catalysed by beta-ureidopropionase: CP978_26930; beta-ureidopropionase / N-carbamoyl-L-amino-acid hydrolase: CP978_14255.

Tyrosine degradation, tyrosine => homogentisate (module M00044, partly present)
Step 1: L-Tyrosine <=> 3-(4-Hydroxyphenyl)pyruvate. L-Tyrosine + 2-Oxoglutarate <=> 3-(4-Hydroxyphenyl)pyruvate + L-Glutamate (R00734, EC 2.6.1.1, 2.6.1.9). Catalysed by aspartate aminotransferase: CP978_19870; histidinol-phosphate aminotransferase: CP978_08890, CP978_09910, hisC.
Step 2: 3-(4-Hydroxyphenyl)pyruvate <=> Homogentisate. 3-(4-Hydroxyphenyl)pyruvate + Oxygen <=> Homogentisate + CO2 (R02521, EC 1.13.11.27). Catalysed by 4-hydroxyphenylpyruvate dioxygenase: hppD (CP978_13510).
Step 3: Homogentisate <=> 4-Maleylacetoacetate. Homogentisate + Oxygen <=> 4-Maleylacetoacetate (R02519, EC 1.13.11.5). Catalysed by homogentisate 1,2-dioxygenase: CP978_08150.
Step 4: 4-Maleylacetoacetate <=> 4-Fumarylacetoacetate. Reaction R03181.
Step 5: 4-Fumarylacetoacetate <=> Acetoacetate + Fumarate. Acetoacetate + Fumarate <=> 4-Fumarylacetoacetate + H2O (R01364, EC 3.7.1.2). Catalysed by fumarylacetoacetase: fahA (CP978_19635).

Denitrification, nitrate => nitrogen (module M00529, partly present)
Step 1: Nitrate <=> Nitrite. Nitrite + Acceptor + H2O <=> Nitrate + Reduced acceptor (R00798, EC 1.7.99.-). Catalysed by nitrate reductase / nitrite oxidoreductase, alpha subunit: CP978_01730, CP978_33905; nitrate reductase / nitrite oxidoreductase, beta subunit: narH (CP978_01735), narH (CP978_33910); nitrate reductase gamma subunit: narI (CP978_01745), narI (CP978_33920).
Step 2: Nitrite <=> Nitric oxide. Nitric oxide + H2O + Ferricytochrome c <=> Nitrite + Ferrocytochrome c + H+ (R00783, EC 1.7.2.1). Catalysed by nitrite reductase (NO-forming): CP978_33890. Alternatively: Nitric oxide + H2O + Oxidized azurin <=> Nitrite + Reduced azurin + H+ (R00785, EC 1.7.2.1). Catalysed by nitrite reductase (NO-forming): CP978_33890.
Step 3: Nitric oxide <=> Nitrous oxide. 2 Nitric oxide + 2 Ferrocytochrome c + 2 H+ <=> Nitrous oxide + 2 Ferricytochrome c + H2O (R00294, EC 1.7.2.5). Catalysed by nitric oxide reductase subunit B: CP978_33930.
Step 4: Nitrous oxide <=> Nitrogen. Reaction R02804.

Trehalose biosynthesis, D-glucose-1P => trehalose (module M00565, partly present)
Step 1: D-Glucose 1-phosphate <=> ADP-glucose. Reaction R00948.
Step 2: ADP-glucose <=> Amylose. Reaction R02421.
Step 3: Amylose <=> Starch (R02110, EC 2.4.1.18). Catalysed by 1,4-alpha-glucan branching enzyme: glgB (CP978_04525), glgB (CP978_23350).
Step 4: Starch <=> Maltodextrin. Starch + n H2O <=> (n+1) Maltodextrin (R11261, EC 3.2.1.68). Catalysed by isoamylase: glgX (CP978_23405), glgX (CP978_26410).
Step 5: Maltodextrin <=> 1-alpha-D-[(1->4)-alpha-D-Glucosyl](n-1)-alpha-D-glucopyranoside (R01824, EC 5.4.99.15). Catalysed by (1->4)-alpha-D-glucan 1-alpha-D-glucosylmutase: treY (CP978_26405).
Step 6: 1-alpha-D-[(1->4)-alpha-D-Glucosyl](n-1)-alpha-D-glucopyranoside <=> alpha,alpha-Trehalose. 1-alpha-D-[(1->4)-alpha-D-Glucosyl](n-1)-alpha-D-glucopyranoside + H2O <=> alpha,alpha-Trehalose + Maltodextrin (R11256, EC 3.2.1.141). Catalysed by maltooligosyltrehalose trehalohydrolase: treZ (CP978_26385).

Fatty acid biosynthesis, initiation (module M00082, partly present)
Step 1: Acetyl-CoA <=> Malonyl-CoA. ATP + Acetyl-CoA + HCO3- <=> ADP + Orthophosphate + Malonyl-CoA (R00742, EC 6.4.1.2). Catalysed by acetyl-CoA/propionyl-CoA/long-chain acyl-CoA carboxylase, biotin carboxylase, biotin carboxyl carrier protein: CP978_21185.
Step 2: Malonyl-CoA <=> Malonyl-[acyl-carrier protein]. Malonyl-CoA + Acyl-carrier protein <=> CoA + Malonyl-[acyl-carrier protein] (R01626, EC 2.3.1.39). Catalysed by [acyl-carrier-protein] S-malonyltransferase: CP978_11480.
Step 3: From the substrate of step 1: Acetyl-CoA <=> Acetyl-[acyl-carrier protein]. Reaction R01624.
Step 4: Acetyl-[acyl-carrier protein] + Malonyl-[acyl-carrier protein] <=> Acetoacetyl-[acp]. Acetyl-[acyl-carrier protein] + Malonyl-[acyl-carrier protein] <=> Acetoacetyl-[acp] + CO2 + Acyl-carrier protein (R04355, EC 2.3.1.179). Catalysed by 3-oxoacyl-[acyl-carrier-protein] synthase II: fabF, CP978_29135, CP978_29145.
  Alternative to steps 3-4: Acetyl-CoA + Malonyl-[acyl-carrier protein] <=> Acetoacetyl-[acp]. Acetyl-CoA + Malonyl-[acyl-carrier protein] <=> Acetoacetyl-[acp] + CoA + CO2 (R10707, EC 2.3.1.180). Catalysed by 3-oxoacyl-[acyl-carrier-protein] synthase III: CP978_11485, CP978_27480.

Semi-phosphorylative Entner-Doudoroff pathway, gluconate => glycerate-3P (module M00308, partly present)
Step 1: D-Gluconic acid <=> 2-Dehydro-3-deoxy-D-gluconate. Reaction R01538.
